urea cycle in an organism or community that the file does not name
Subsystem of Core_model_1_0_0_alpha (Subasree514/Flux_Simulations), a genome-scale metabolic model of an organism or community that the file does not name. It holds 5 reactions.

1. ARGINASE-RXN:Arginase, EC 3.5.3.1
   L-Arginine + H2O => L-ORNITHINE + Urea  (mitochondrion)

2. RXN-13202:carbamoyl-phosphate synthetase I, EC 6.3.4.16
   2 ATP + H2O + CARBON-DIOXIDE + NH3 => Pi + 2 ADP + 3 H+ + CARBAMOYL-P  (plastid)

3. ORNCARBAMTRANSFER-RXN:Ornithine carbamoyltransferase, EC 2.1.3.3
   L-ORNITHINE + CARBAMOYL-P <=> H+ + Pi + L-CITRULLINE  (plastid)

4. ARGSUCCINSYN-RXN:argininosuccinate synthetase, EC 6.3.4.5
   L-ASPARTATE + ATP + L-CITRULLINE => PPi + H+ + AMP + L-ARGININO-SUCCINATE  (plastid)

5. ARGSUCCINLYA-RXN:Argininosuccinate lyase, EC 4.3.2.1
   L-ARGININO-SUCCINATE => L-Arginine + Fumarate  (plastid)